One subsystem of reconC (resendislab/Modeling_Heterogeneity_Cancer_Metabolism_MICOM), a genome-scale metabolic model of Homo sapiens: 4 reactions.

reaction | equation | compartment | EC | gene rule | PMID
Lecithin retinol acyltransferase (11-cis) | phosphatidylcholine + 11-cis-retinol -> 1-lysophosphatidylcholine + fatty acid 11-cis-retinol | cytoplasm | - | - | 1503811
retinyl ester hydrolase (11-cis) | H2O + fatty acid 11-cis-retinol -> H+ + fatty acid anion + 11-cis-retinol | cytoplasm | - | - | 1503811
Lecithin retinol acyltransferase (9-cis) | phosphatidylcholine + all-trans-retinol -> 1-lysophosphatidylcholine + fatty acid 9-cis-retinol | cytoplasm | - | - | 1503811
retinyl ester hydrolase (9-cis) | H2O + fatty acid 9-cis-retinol -> H+ + fatty acid anion + all-trans-retinol | cytoplasm | - | - | 1503811

Subsystem: Vitamin A metabolism